# Cardiolipin Biosynthesis CL(15:0/i-16:0/18:2(9Z,11Z)/i-24:0) (SMP0205187)

Organism: Homo sapiens
Category: Metabolic

## Summary
Cardiolipin (CL) is an important component of the inner mitochondrial membrane where it constitutes about 20% of the total lipid composition. It is essential for the optimal function of numerous enzymes that are involved in mitochondrial energy metabolism (Wikipedia). Cardiolipin biosynthesis occurs mainly in the mitochondria, but there also exists an alternative synthesis route for CDP-diacylglycerol that takes place in the endoplasmic reticulum. This second route may supplement this pathway. All membrane-localized enzymes are coloured dark green in the image. First, dihydroxyacetone phosphate (or glycerone phosphate) from glycolysis is used by the cytosolic enzyme glycerol-3-phosphate dehydrogenase [NAD(+)] to synthesize sn-glycerol 3-phosphate. Second, the mitochondrial outer membrane enzyme glycerol-3-phosphate acyltransferase esterifies an acyl-group to the sn-1 position of sn-glycerol 3-phosphate to form 1-acyl-sn-glycerol 3-phosphate (lysophosphatidic acid or LPA). Third, the enzyme 1-acyl-sn-glycerol-3-phosphate acyltransferase converts LPA into phosphatidic acid (PA or 1,2-diacyl-sn-glycerol 3-phosphate) by esterifying an acyl-group to the sn-2 position of the glycerol backbone. PA is then transferred to the inner mitochondrial membrane to continue cardiolipin synthesis. Fourth, magnesium-dependent phosphatidate cytidylyltransferase catalyzes the conversion of PA into CDP-diacylglycerol. Fifth, CDP-diacylglycerol--glycerol-3-phosphate 3-phosphatidyltransferase synthesizes phosphatidylglycerophosphate (PGP). Sixth, phosphatidylglycerophosphatase and protein-tyrosine phosphatase dephosphorylates PGP to form phosphatidylglycerol (PG). Last, cardiolipin synthase catalyzes the synthesis of cardiolipin by transferring a phosphatidyl group from a second CDP-diacylglycerol to PG. It requires a divalent metal cation cofactor.

## Reactions among these elements
1. Dihydroxyacetone phosphate + NADH => Glycerol 3-phosphate + NAD; catalysed by Glycerol-3-phosphate dehydrogenase [NAD(+)], cytoplasmic (GPD1)
2. Pentadecanoyl-CoA + Glycerol 3-phosphate => Coenzyme A + LysoPA(15:0/0:0); catalysed by Glycerol-3-phosphate acyltransferase (GPAM), glycerol-3-phosphate acyltransferase

## Proteins
Glycerol-3-phosphate dehydrogenase [NAD(+)], cytoplasmic (GPD1, P21695); 1-Acyl-sn-glycerol-3-phosphate acyltransferase epsilon (AGPAT5, Q9NUQ2); Phosphatidate cytidylyltransferase 2 (CDS2, O95674); CDP-diacylglycerol--glycerol-3-phosphate 3-phosphatidyltransferase, mitochondrial (PGS1, Q32NB8); Phosphatidylglycerophosphatase and protein-tyrosine phosphatase 1 (PTPMT1, Q8WUK0); Cardiolipin synthase (CRLS1, Q9UJA2); Glycerol-3-phosphate acyltransferase

## Genes in the diagram
GPAM

## Metabolites
CDP-DG(18:2(9Z,11Z)/i-24:0); Coenzyme A; Cytidine monophosphate; Cytidine triphosphate; Dihydroxyacetone phosphate; Glycerol 3-phosphate; Hydrogen Ion; Isohexadecanoyl-CoA; LysoPA(15:0/0:0); NAD; NADH; Pentadecanoyl-CoA; PG(16:0/16:0); Phosphate; Pyrophosphate; Water

## References
PMID 16678169, PMID 21173190, PMID 22409430, PMID 16460752, PMID 24549054, PMID 7772607, PMID 14702039, PMID 17974005